One subsystem of KBase model GCF_000012745.1, a genome-scale metabolic model of Thiobacillus denitrificans ATCC 25259: 6 reactions and 9 genes.
The model file names no subsystems; reactions are grouped by the subsystem or pathway that their identifiers have in BiGG, VMH, KEGG or MetaCyc, so a group may be only a fragment of its pathway.

- H2O [cytosol] + ATP [cytosol] + Cd2+ [cytosol] → ADP [cytosol] + Phosphate [cytosol] + H+ [cytosol] + Cd2+ [extracellular space]. Cadmium-translocating P-type ATPase (EC 3.6.3.3, 3.6.3.46, 3.A.3.-.-), encoded by TBD_RS11375 and TBD_RS13740.
- H2O [cytosol] + ATP [cytosol] + Phosphate [extracellular space] ⇌ ADP [cytosol] + 2 Phosphate [cytosol] + H+ [cytosol]. phosphate-transporting ATPase (EC 3.6.3.27, 3.A.1.7.-, 7.3.2.1), encoded by TBD_RS05715 and TBD_RS05720 and TBD_RS07085 and TBD_RS05730 and TBD_RS05725.
- H2O [cytosol] + ATP [cytosol] + Zn2+ [extracellular space] → ADP [cytosol] + Phosphate [cytosol] + Zn2+ [cytosol] + H+ [cytosol]. zinc transport via ABC system (EC 3.A.1.15.-, 7.2.2.s), encoded by TBD_RS12740 and TBD_RS12745.
- H2O [cytosol] + ATP [cytosol] + fe3 [extracellular space] → ADP [cytosol] + Phosphate [cytosol] + H+ [cytosol] + fe3 [cytosol]. ATP phosphohydrolase (ferric-ion-transporting) (EC 3.6.3.30, 7.2.2.e), no gene assigned.
- H2O [cytosol] + ATP [cytosol] + Hg2+ [cytosol] → ADP [cytosol] + Phosphate [cytosol] + H+ [cytosol] + Hg2+ [extracellular space]. Mercury (Hg+2) ABC transporter, encoded by TBD_RS11375 and TBD_RS13740.
- Sulfate + H+ → 2 O2 + H2S in the cytosol. Hydrogen sulfide oxidation, no gene assigned.

Genes: TBD_RS11375, TBD_RS13740, TBD_RS05715, TBD_RS05720, TBD_RS07085, TBD_RS05730, TBD_RS05725, TBD_RS12740, TBD_RS12745

Subsystem: Inorganic Ion Transport and Metabolism